Cardiolipin Biosynthesis CL(16:0/20:5(5Z,8Z,11Z,14Z,17Z)/20:5(5Z,8Z,11Z,14Z,17Z)/14:0) (SMP0638544)

Organism: Rattus norvegicus
Category: Metabolite Pathway / Metabolic
Propagated by homology from S

Summary
Cardiolipin (CL) is an important component of the inner mitochondrial membrane where it constitutes about 20% of the total lipid composition. It is essential for the optimal function of numerous enzymes that are involved in mitochondrial energy metabolism (Wikipedia). Cardiolipin biosynthesis occurs mainly in the mitochondria, but there also exists an alternative synthesis route for CDP-diacylglycerol that takes place in the endoplasmic reticulum. This second route may supplement this pathway. All membrane-localized enzymes are coloured dark green in the image. First, dihydroxyacetone phosphate (or glycerone phosphate) from glycolysis is used by the cytosolic enzyme glycerol-3-phosphate dehydrogenase [NAD(+)] to synthesize sn-glycerol 3-phosphate. Second, the mitochondrial outer membrane enzyme glycerol-3-phosphate acyltransferase esterifies an acyl-group to the sn-1 position of sn-glycerol 3-phosphate to form 1-acyl-sn-glycerol 3-phosphate (lysophosphatidic acid or LPA). Third, the enzyme 1-acyl-sn-glycerol-3-phosphate acyltransferase converts LPA into phosphatidic acid (PA or 1,2-diacyl-sn-glycerol 3-phosphate) by esterifying an acyl-group to the sn-2 position of the glycerol backbone. PA is then transferred to the inner mitochondrial membrane to continue cardiolipin synthesis. Fourth, magnesium-dependent phosphatidate cytidylyltransferase catalyzes the conversion of PA into CDP-diacylglycerol. Fifth, CDP-diacylglycerol--glycerol-3-phosphate 3-phosphatidyltransferase synthesizes phosphatidylglycerophosphate (PGP). Sixth, phosphatidylglycerophosphatase and protein-tyrosine phosphatase dephosphorylates PGP to form phosphatidylglycerol (PG). Last, cardiolipin synthase catalyzes the synthesis of cardiolipin by transferring a phosphatidyl group from a second CDP-diacylglycerol to PG. It requires a divalent metal cation cofactor.

References
PMID 15057822, PMID 22673903, PMID 15489334, PMID 15632090